Exchange/demand reaction in Proteus penneri ATCC 35198
Subsystem of Proteus mirabilis ATCC 35198 (AlGepe/BioDataAnalysis), a genome-scale metabolic model of Proteus penneri ATCC 35198. It holds 163 reactions and 146 genes.

1. DNA replication (dreplication)
   => DNA replication  (cytosol)
   Genes: unknown genes and (g.1703.peg.2511 or g.1703.peg.2271) and unknown gene and (g.1703.peg.695 or g.1703.peg.217 or g.1703.peg.125) and (g.1703.peg.2546 or g.1703.peg.4294) and unknown gene and g.1703.peg.3724 and (g.1703.peg.1705 or g.1703.peg.1447) and (g.1703.peg.1497 or g.1703.peg.1172 or g.1703.peg.1140) and (g.1703.peg.3080 or g.1703.peg.3715) and unknown gene and (g.1703.peg.235 or g.1703.peg.4212) and (g.1703.peg.3864 or g.1703.peg.3988 or g.1703.peg.3279 or g.1703.peg.3717) and g.1703.peg.216 and (g.1703.peg.2005 or g.1703.peg.2184 or g.1703.peg.2299) and (g.1703.peg.2017 or g.1703.peg.2934 or g.1703.peg.2458) and unknown genes and (g.1703.peg.471 or g.1703.peg.106) and (g.1703.peg.4573 or g.1703.peg.4281) and (g.1703.peg.2192 or g.1703.peg.2692 or g.1703.peg.2352 or g.1703.peg.2589) and g.1703.peg.2020

2. Protein biosynthesis (pbiosynthesis)
   => Protein biosynthesis  (cytosol)
   Genes: g.1703.peg.3340 and unknown gene and g.1703.peg.3069 and g.1703.peg.275 and (g.1703.peg.3156 or g.1703.peg.3650) and g.1703.peg.1719 and (g.1703.peg.4164 or g.1703.peg.4252) and g.1703.peg.3316 and (g.1703.peg.3459 or g.1703.peg.3377) and g.1703.peg.2364 and g.1703.peg.849 and g.1703.peg.1634 and g.1703.peg.743 and g.1703.peg.1808 and g.1703.peg.1084 and g.1703.peg.553 and g.1703.peg.1663 and g.1703.peg.2398 and g.1703.peg.1030 and g.1703.peg.1090 and unknown gene and (g.1703.peg.1127 or g.1703.peg.1631) and g.1703.peg.1768 and (g.1703.peg.1610 or g.1703.peg.1732) and g.1703.peg.1216 and (g.1703.peg.2432 or g.1703.peg.2086) and (g.1703.peg.649 or g.1703.peg.571) and g.1703.peg.3463 and g.1703.peg.1959 and g.1703.peg.380 and (g.1703.peg.1024 or g.1703.peg.1422) and (g.1703.peg.4605 or g.1703.peg.4609) and g.1703.peg.1692 and g.1703.peg.3451 and g.1703.peg.1574 and g.1703.peg.13 and (g.1703.peg.1450 or g.1703.peg.1545) and g.1703.peg.1548 and g.1703.peg.1000 and g.1703.peg.1300 and g.1703.peg.1186 and g.1703.peg.4639 and g.1703.peg.3616 and g.1703.peg.348 and g.1703.peg.1573 and g.1703.peg.1079 and g.1703.peg.184 and (g.1703.peg.192 or g.1703.peg.59) and g.1703.peg.1739 and g.1703.peg.1384 and g.1703.peg.1827 and g.1703.peg.2012 and (g.1703.peg.1962 or g.1703.peg.1831) and g.1703.peg.1625 and (g.1703.peg.3969 or g.1703.peg.3729 or g.1703.peg.3639 or g.1703.peg.3979) and g.1703.peg.1824 and g.1703.peg.1583 and g.1703.peg.1277 and g.1703.peg.1319 and (g.1703.peg.784 or g.1703.peg.490) and unknown gene and g.1703.peg.1546 and g.1703.peg.1177 and unknown gene and g.1703.peg.3653 and (g.1703.peg.521 or g.1703.peg.352 or g.1703.peg.993) and g.1703.peg.1885 and g.1703.peg.398 and (g.1703.peg.311 or g.1703.peg.1825) and g.1703.peg.1506 and g.1703.peg.1547 and (g.1703.peg.2544 or g.1703.peg.2907 or g.1703.peg.2288) and (g.1703.peg.1330 or g.1703.peg.1741) and g.1703.peg.94 and g.1703.peg.3163 and g.1703.peg.3557 and g.1703.peg.1493

3. RNA transcription (rtranscription)
   => RNA transcription  (cytosol)
   Genes: (g.1703.peg.620 or g.1703.peg.633) and unknown gene and g.1703.peg.2771 and g.1703.peg.837 and (g.1703.peg.657 or g.1703.peg.264) and g.1703.peg.550 and (g.1703.peg.2385 or g.1703.peg.2500) and unknown gene and g.1703.peg.1760 and g.1703.peg.1332 and g.1703.peg.146 and g.1703.peg.3376 and g.1703.peg.4461

4. DM atp(c) (DM_atp_c_)
   H2O + ATP => H+ + phosphate + ADP  (cytosol)

Boundary reactions, extracellular, both ways: N-acetyl-D-glucosamine; Adenosine; Adenosylcobalamin; 2-Oxoglutarate; D-alanine; L-alanyl-L-aspartate; L-alanyl-L-glutamine; L-alanyl-L-glutamate; L-alanylglycine; L-alanyl-L-histidine; L-alanyl-L-leucine; L-alanyl-L-threonine; Arbutin; L-argininium(1+); arsenite; arsenate; L-aspartate(1-); (R)-3-hydroxybutyrate; calcium(2+); Cob(I)alamin; Cob(II)alamin; Cadmium; L-cysteinylglycine; Choline; Citrate; Chloride; carbon dioxide; Co2+; L-Carnitine; cytosine; Cu2+; Cyanate; Cytidine; 2-deoxyadenosine; Deoxycytidine; Deoxyguanosine; Deoxyinosine; 2-deoxy-D-ribose; Deoxyuridine; Fe2+; Fe3+; Formate; D-Fructose; Fumarate; D-Galactonate; galactitol; D-Glucosamine; gamma-butyrobetaine; D-glucose; L-glutamate(1-); Glycine; Glycyl-L-asparagine; Glycyl-L-aspartate; glycine betaine; Glycerol; Glycerol 3-phosphate; Gly-Cys; Glycyl-L-glutamine; Glycyl-L-glutamate; Glycylleucine; Glycyl-L-methionine; Glycylphenylalanine; Glycylproline; Glycyl-L-tyrosine; Guanosine; proton; Water; Hexadecanoate (n-C16:0); Hg2+; Hypoxanthine; L-isoleucine; Inosine; potassium; (S)-lactate; Lactose; L-leucine; L-lysinium(1+); (S)-malate(2-); Maltose; D-Mannose; D-Methionine; L-methionine; L-methionyl-L-alanine; L-methionine-R-sulfoxide; L-Methionine Sulfoxide; magnesium; Mn2+; D-Mannitol; Sodium; Ammonium; NMN; O2; octadecanoate (n-C18:0); Ornithine; Lead; L-phenylalanine; hydrogenphosphate; (R)-Pantothenate; Diphosphate; Phenylpropanoate; L-proline; Putrescine; D-ribose; Salicin; D-glucitol; D-serine; L-serine; sulfate; Spermidine; Succinate; Sucrose; Thiamin; Thymidine; Trehalose; L-tryptophan; thiosulfate(2-); tetradecanoate (n-C14:0); L-tyrosine; uracil; Uridine; L-valine; Xanthine; xanthosine; Zinc; D-Galactose; L-cysteine; L-alanine; L-histidine; L-threonine; L-asparagine; L-glutamine; meso-2,6-Diaminoheptanedioate; Protoheme; acetaldehyde; Nicotinate; 4-hydroxybenzoate; glycolate; tyraminium; Propane-1,3-diol; acetate; (R)-lactate; ethanol; Hydrogen sulfide; trimethylamine; propionate; aldehydo-D-xylose; Reduced glutathione; 3-methyl-2-oxopentanoate; glycolaldehyde; Pyridoxal.

Boundary reactions, extracellular, both ways: Pyridoxine; Pyridoxamine; Guanine; 4-Aminobenzoate.

Boundary reactions, cytosol, both ways: Produced biomass; 4,5-dihydroxy-2,3-pentanedione.

Boundary reactions, cytosol, leaves the system: 5-deoxyribose; L-homocysteine; 5-Methylthio-D-ribose.

Genes: g.1703.peg.2511, g.1703.peg.2271, g.1703.peg.695, g.1703.peg.217, g.1703.peg.125, g.1703.peg.2546, g.1703.peg.4294, g.1703.peg.3724, g.1703.peg.1705, g.1703.peg.1447, g.1703.peg.1497, g.1703.peg.1172, g.1703.peg.1140, g.1703.peg.3080, g.1703.peg.3715, g.1703.peg.235, g.1703.peg.4212, g.1703.peg.3864, g.1703.peg.3988, g.1703.peg.3279, g.1703.peg.3717, g.1703.peg.216, g.1703.peg.2005, g.1703.peg.2184, g.1703.peg.2299, g.1703.peg.2017, g.1703.peg.2934, g.1703.peg.2458, g.1703.peg.471, g.1703.peg.106, g.1703.peg.4573, g.1703.peg.4281, g.1703.peg.2192, g.1703.peg.2692, g.1703.peg.2352, g.1703.peg.2589, g.1703.peg.2020, g.1703.peg.3340, g.1703.peg.3069, g.1703.peg.275, g.1703.peg.3156, g.1703.peg.3650, g.1703.peg.1719, g.1703.peg.4164, g.1703.peg.4252, g.1703.peg.3316, g.1703.peg.3459, g.1703.peg.3377, g.1703.peg.2364, g.1703.peg.849, g.1703.peg.1634, g.1703.peg.743, g.1703.peg.1808, g.1703.peg.1084, g.1703.peg.553, g.1703.peg.1663, g.1703.peg.2398, g.1703.peg.1030, g.1703.peg.1090, g.1703.peg.1127, g.1703.peg.1631, g.1703.peg.1768, g.1703.peg.1610, g.1703.peg.1732, g.1703.peg.1216, g.1703.peg.2432, g.1703.peg.2086, g.1703.peg.649, g.1703.peg.571, g.1703.peg.3463, g.1703.peg.1959, g.1703.peg.380, g.1703.peg.1024, g.1703.peg.1422, g.1703.peg.4605, g.1703.peg.4609, g.1703.peg.1692, g.1703.peg.3451, g.1703.peg.1574, g.1703.peg.13, g.1703.peg.1450, g.1703.peg.1545, g.1703.peg.1548, g.1703.peg.1000, g.1703.peg.1300, g.1703.peg.1186, g.1703.peg.4639, g.1703.peg.3616, g.1703.peg.348, g.1703.peg.1573, g.1703.peg.1079, g.1703.peg.184, g.1703.peg.192, g.1703.peg.59, g.1703.peg.1739, g.1703.peg.1384, g.1703.peg.1827, g.1703.peg.2012, g.1703.peg.1962, g.1703.peg.1831, g.1703.peg.1625, g.1703.peg.3969, g.1703.peg.3729, g.1703.peg.3639, g.1703.peg.3979, g.1703.peg.1824, g.1703.peg.1583, g.1703.peg.1277, g.1703.peg.1319, g.1703.peg.784, g.1703.peg.490, g.1703.peg.1546, g.1703.peg.1177, g.1703.peg.3653, g.1703.peg.521, g.1703.peg.352, g.1703.peg.993, g.1703.peg.1885, g.1703.peg.398, g.1703.peg.311, g.1703.peg.1825, g.1703.peg.1506, g.1703.peg.1547, g.1703.peg.2544, g.1703.peg.2907, g.1703.peg.2288, g.1703.peg.1330, g.1703.peg.1741, g.1703.peg.94, g.1703.peg.3163, g.1703.peg.3557, g.1703.peg.1493, g.1703.peg.620, g.1703.peg.633, g.1703.peg.2771, g.1703.peg.837, g.1703.peg.657, g.1703.peg.264, g.1703.peg.550, g.1703.peg.2385, g.1703.peg.2500, g.1703.peg.1760, g.1703.peg.1332, g.1703.peg.146, g.1703.peg.3376, g.1703.peg.4461